AGORA2 Enterococcus faecalis B939: Valine, leucine, and isoleucine metabolism
Organism: Enterococcus faecalis B939
14 reactions and 7 genes.

reaction | equation | compartment | EC | gene rule | PMID
(S)-2-methylbutanoyl-CoA:enzyme N6-(dihydrolipoyl)lysine S-(2-methylbutanoyl)transferase | 2-methylbutanoyl-CoA(4-) + dihydrolipoamide <-> S-(2-Methylbutanoyl)-dihydrolipoamide + CoA | cytosol | 2.3.1.168 | SC3_RS13770 | -
3-methylbutanoyl-CoA:enzyme N6-(dihydrolipoyl)lysine | dihydrolipoamide + Isovaleryl-CoA <-> S-(2-Methylbutanoyl)-dihydrolipoamide + CoA | cytosol | 2.3.1.168 | SC3_RS13770 | -
LPAMMBT2 | 2-Methyl-1-hydroxybutyl-TPP + lipoamide <-> S-(2-Methylbutanoyl)-dihydrolipoamide + Thiamine diphosphate | cytosol | 1.2.4.4 | SC3_RS13780 and SC3_RS13775 | -
Branched-chain alpha-keto acid dehydrogenase, E1 component, beta subunit (EC 1.2.4.4) | 3-methyl-2-oxobutanoate + H+ + Thiamine diphosphate -> 2-Methyl-1-hydroxypropyl-TPP + CO2 | cytosol | 1.2.4.4 | SC3_RS13775 and SC3_RS13780 | -
LPAMMPT | 2-Methyl-1-hydroxypropyl-TPP + lipoamide <-> S-(2-Methylpropanoyl)-dihydrolipoamide + Thiamine diphosphate | cytosol | 1.2.4.4 | SC3_RS13780 and SC3_RS13775 | -
2-methylpropanoyl-coa[c]:enzyme N6-(dihydrolipoyl)lysine | dihydrolipoamide + isobutyryl-CoA(4-) <-> S-(2-Methylpropanoyl)-dihydrolipoamide + CoA | cytosol | 2.3.1.168 | SC3_RS13770 | -
3 methyl 2 oxopentanoate decarboxylase | 3-methyl-2-oxopentanoate + H+ + Thiamine diphosphate -> 2-Methyl-1-hydroxybutyl-TPP + CO2 | cytosol | 1.2.4.4 | SC3_RS13780 and SC3_RS13775 | -
4-methyl-2-oxopentanoate decarboxylase | 4-methyl-2-oxopentanoate + H+ + Thiamine diphosphate -> 3-Methyl-1-hydroxybutyl-TPP + CO2 | cytosol | 1.2.4.4 | SC3_RS13775 and SC3_RS13780 | -
LPAMMBT | 3-Methyl-1-hydroxybutyl-TPP + lipoamide <-> S-(3-Methylbutanoyl)-dihydrolipoamide + Thiamine diphosphate | cytosol | 1.2.4.4 | SC3_RS13780 and SC3_RS13775 | -
pyruvatethiamin diphosphate acetaldehydetransferase | H+ + Pyruvate + Thiamine diphosphate -> CO2 + Hydroxy ethyl Thiamin diphosphate | cytosol | 2.2.1.6 | SC3_RS11630 or (SC3_RS12325 and SC3_RS12320) | -
Lipoamide synthase | S-Acetyldihydrolipoamide + Thiamine diphosphate -> Hydroxy ethyl Thiamin diphosphate + lipoamide | cytosol | 1.2.4.1 | SC3_RS12320 and SC3_RS12325 | -
Isoleucine Transaminase | 2-Oxoglutarate + L-isoleucine <-> 3-methyl-2-oxopentanoate + L-glutamate | cytosol | 2.6.1.42 | 1157367.3.1712_18.peg | -
Leucine Transaminase | 2-Oxoglutarate + L-leucine <-> 4-methyl-2-oxopentanoate + L-glutamate | cytosol | 2.6.1.42, 2.6.1.6, 2.6.1.67 | 1157367.3.1712_18.peg | -
Valine Transaminase | 2-Oxoglutarate + L-valine <-> 3-methyl-2-oxobutanoate + L-glutamate | cytosol | 2.6.1.42, 2.6.1.6 | 1157367.3.1712_18.peg | -

Genes: SC3_RS13770, SC3_RS13775, SC3_RS13780, SC3_RS11630, SC3_RS12325, SC3_RS12320, 1157367.3.1712_18.peg